One subsystem of KBase model GCF_000215975.1, a genome-scale metabolic model of Thermodesulfobacterium geofontis OPF15: 9 reactions and 8 genes.
The model file names no subsystems; reactions are grouped by the subsystem or pathway that their identifiers have in BiGG, VMH, KEGG or MetaCyc, so a group may be only a fragment of its pathway.

reaction | equation | compartment | EC | gene rule | PMID
N-Ribosylnicotinamide:orthophosphate ribosyltransferase | Phosphate + N-Ribosylnicotinamide ⇌ H+ + Nicotinamide + Ribose 1-phosphate | cytosol | 2.4.2.1 | TOPB45_RS06000 | -
Nicotinate D-ribonucleoside:orthophosphate ribosyltransferase | Phosphate + Nicotinate D-ribonucleoside ⇌ H+ + Niacin + Ribose 1-phosphate | cytosol | 2.4.2.1 | TOPB45_RS06000 | -
Nicotinate D-ribonucleotide:diphosphate phosphoribosyltransferase | PPi + Nicotinate ribonucleotide ⇌ PRPP + Niacin | cytosol | 2.4.2.11 | TOPB45_RS02120 | -
Nicotinate-nucleotide:pyrophosphate phosphoribosyltransferase (carboxylating) | H+ + PRPP + Quinolinate → CO2 + PPi + Nicotinate ribonucleotide | cytosol | 2.4.2.19 | TOPB45_RS07895 | -
ATP:nicotinamide-nucleotide adenylyltransferase | ATP + Nicotinate ribonucleotide ⇌ PPi + Deamido-NAD | cytosol | 2.7.7.1, 2.7.7.18 | TOPB45_RS02220 | -
deamido-NAD+:ammonia ligase (AMP-forming) | ATP + NH3 + Deamido-NAD → NAD + PPi + AMP + 2 H+ | cytosol | 6.3.1.5, 6.3.5.1 | TOPB45_RS06490 | -
ATP:NAD+ 2'-phosphotransferase | ATP + NAD ⇌ NADP + ADP + H+ | cytosol | 2.7.1.23 | TOPB45_RS01450 | -
L-aspartate:oxygen oxidoreductase | O2 + L-Aspartate → H2O2 + H+ + Iminoaspartate | cytosol | 1.4.3.16 | TOPB45_RS08300 | -
glycerone phosphate:iminosuccinate alkyltransferase (cyclizing) | Glycerone-phosphate + Iminoaspartate → 2 H2O + Phosphate + Quinolinate | cytosol | 2.5.1.72 | TOPB45_RS08175 | -

Subsystem: Nicotinate and nicotinamide metabolism